Pathway: Sulfur cycle - Helicobacter pylori UM298
KEGG pathway hem01320
Organism: Helicobacter pylori UM298 (Prokaryotes > Bacteria > Campylobacterota > Helicobacter)
Projected from a reference pathway through KEGG orthologs, so not all of it need apply to this organism.
Class: Pathway map

[Reactions]
Hydrogen sulfide => L-Cysteine. O-Acetyl-L-serine + Hydrogen sulfide <=> L-Cysteine + Acetate (R00897, EC 2.5.1.47). Catalysed by cysteine synthase: K748_03595.

[Modules complete in this genome]
Cysteine biosynthesis, serine => cysteine (M00021)
